SRR22360817_bin.3 (ParkinsonLab/Chicken_microbiome): sucrose degradation IV (sucrose phosphorylase)
Organism: an organism or community that the file does not name
5 reactions and 1 gene.
The model file names no subsystems; reactions are grouped by the subsystem or pathway that their identifiers have in BiGG, VMH, KEGG or MetaCyc, so a group may be only a fragment of its pathway.

1. alpha-D-Glucose 1-phosphate 1,6-phosphomutase, EC 5.4.2.2, 2.7.5.1
   Glucose-1-phosphate <-> D-glucose-6-phosphate  (cytosol)
   Genes: k141_109011_423_1985
   KEGG R08639; MetaNetX MNXR102548

2. D-Ribose 1,5-phosphomutase, EC 5.4.2.2, 2.7.5.1
   Ribose 1-phosphate <-> ribose-5-phosphate  (cytosol)
   Genes: k141_109011_423_1985
   MetaNetX MNXR106810

3. alpha-D-Hexose 1-phosphate 1,6-phosphomutase, EC 5.4.2.2, 2.7.5.1
   alpha-D-Hexose 1-phosphate <-> alpha-D-Hexose 6-phosphate  (cytosol)
   Genes: k141_109011_423_1985
   KEGG R03319; MetaNetX MNXR108091

4. alpha-D-glucose 1,6-phosphomutase, EC 5.4.2.2, 2.7.5.1
   Glucose-1-phosphate <-> beta-D-Glucose 6-phosphate  (cytosol)
   Genes: k141_109011_423_1985

5. D-Ribose 1,5-phosphomutase, EC 5.4.2.2, 2.7.5.1
   Ribose 1-phosphate <-> alpha-D-Ribose 5-phosphate  (cytosol)
   Genes: k141_109011_423_1985